Lysine degradation in Synechococcus elongatus (strain PCC 7942)
Subsystem of Path2Models BMID000000140884, a genome-scale metabolic model of Synechococcus elongatus (strain PCC 7942). It holds 3 reactions and 3 genes.
The model assigns no subsystems; reactions are grouped by the KEGG pathway of their KEGG reaction, so a group may be only a fragment of its pathway. Arrows are two-way because the pipeline did not curate directions.

1. R04313 (MNXR59624_i), EC 3.4.-.-
   2 H2O + Protein N6,N6,N6-trimethyl-L-lysine <-> N(6),N(6),N(6)-trimethyl-L-lysine + 2 protein polypeptide chain  (intracellular)
   Genes: Synpcc7942_1226

2. L-lysine carboxy-lyase (cadaverine-forming) (MNXR3346_i), EC 4.1.1.18
   H(+) + L-lysinium(1+) <-> CO(2) + cadaverine  (intracellular)
   Genes: Synpcc7942_0707

3. 4-Trimethylammoniobutanal:NAD+ 1-oxidoreductase (MNXR6959_i), EC 1.2.1.3, 1.2.1.47
   H2O + NAD(+) + 4-trimethylammoniobutanal <-> 2 H(+) + NADH(2-) + 4-(trimethylammonio)butanoate  (intracellular)
   Genes: Synpcc7942_0489

Genes: Synpcc7942_1226, Synpcc7942_0707, Synpcc7942_0489